target_model_Cluster22_t1pks (kaist-sbml/gem): Anaplerotic Reactions
Organism: an organism or community that the file does not name
7 reactions and 9 genes.

1. Isocitrate lyase, EC 4.1.3.1
   Isocitrate -> Succinate + Glyoxylate  (cytoplasm)
   Genes: XNR_RS15675

2. malate synthase, EC 2.3.3.9
   Acetyl-CoA + Glyoxylate + H2O -> L-Malate + H+ + Coenzyme A  (cytoplasm)
   Genes: XNR_RS02815 or XNR_RS15680 or XNR_RS00700

3. malic enzyme (NAD), EC 1.1.1.38, 1.1.1.39
   L-Malate + Nicotinamide adenine dinucleotide -> Nicotinamide adenine dinucleotide - reduced + CO2 + Pyruvate  (cytoplasm)
   Genes: XNR_RS09145 or XNR_RS07635

4. malic enzyme (NADP), EC 1.1.1.40
   Nicotinamide adenine dinucleotide phosphate + L-Malate -> CO2 + Pyruvate + Nicotinamide adenine dinucleotide phosphate - reduced  (cytoplasm)
   Genes: XNR_RS09145 or XNR_RS07635

5. inorganic diphosphatase, EC 3.6.1.1
   Diphosphate + H2O -> 2 Phosphate + H+  (cytoplasm)
   Genes: XNR_RS16990

6. phosphoenolpyruvate carboxykinase (GTP)
   Oxaloacetate + GTP -> Phosphoenolpyruvate + CO2 + GDP  (cytoplasm)
   Genes: XNR_RS20105

7. phosphoenolpyruvate carboxylase, EC 4.1.1.31
   Phosphoenolpyruvate + CO2 + H2O -> Oxaloacetate + Phosphate + H+  (cytoplasm)
   Genes: XNR_RS10265